Model Exported from COBRA Toolbox (hongzhonglu/yeast_GEM_multi_omics_analysis): Transport [er, g]
Organism: Saccharomyces cerevisiae S288C
40 reactions.

reaction | equation | compartment | EC | gene rule | PMID
ceramide-2' (sphinganine:n-C24:0OH) transport | ceramide-2' (C24) (s_0487) <=> ceramide-2' (C24) (s_0488) | cytoplasm | - | - | -
ceramide-2' (sphinganine:n-C26:0OH) transport | ceramide-2' (C26) (s_0490) <=> ceramide-2' (C26) (s_0491) | cytoplasm | - | - | -
ceramide-3 (Phytosphingosine:n-C24:0OH) transport | ceramide-3 (C24) (s_0493) <=> ceramide-3 (C24) (s_0494) | cytoplasm | - | - | -
ceramide-3 (Phytosphingosine:n-C26:0OH) transport | ceramide-3 (C26) (s_0496) <=> ceramide-3 (C26) (s_0497) | cytoplasm | - | - | -
ceramide transport | ceramide-1 (C24) (s_0476) <=> ceramide-1 (C24) (s_0475) | cytoplasm | - | - | -
ceramide transport | ceramide-2 (C24) (s_0482) <=> ceramide-2 (C24) (s_0481) | cytoplasm | - | - | -
ceramide transport | ceramide-4 (C24) (s_0500) <=> ceramide-4 (C24) (s_0499) | cytoplasm | - | - | -
ceramide transport | ceramide-1 (C26) (s_0479) <=> ceramide-1 (C26) (s_0478) | cytoplasm | - | - | -
ceramide transport | ceramide-2 (C26) (s_0485) <=> ceramide-2 (C26) (s_0484) | cytoplasm | - | - | -
ceramide transport | ceramide-4 (C26) (s_0503) <=> ceramide-4 (C26) (s_0502) | cytoplasm | - | - | -
IPC transport | inositol-P-ceramide A (C24) (s_0895) <=> inositol-P-ceramide A (C24) (s_0894) | cytoplasm | - | - | -
IPC transport | inositol-P-ceramide B (C24) (s_0901) <=> inositol-P-ceramide B (C24) (s_0900) | cytoplasm | - | - | -
IPC transport | inositol-P-ceramide B' (C24) (s_0907) <=> inositol-P-ceramide B' (C24) (s_0906) | cytoplasm | - | - | -
IPC transport | inositol-P-ceramide C (C24) (s_0913) <=> inositol-P-ceramide C (C24) (s_0912) | cytoplasm | - | - | -
IPC transport | inositol-P-ceramide D (C24) (s_0919) <=> inositol-P-ceramide D (C24) (s_0918) | cytoplasm | - | - | -
IPC transport | inositol-P-ceramide A (C26) (s_0898) <=> inositol-P-ceramide A (C26) (s_0897) | cytoplasm | - | - | -
IPC transport | inositol-P-ceramide B (C26) (s_0904) <=> inositol-P-ceramide B (C26) (s_0903) | cytoplasm | - | - | -
IPC transport | inositol-P-ceramide B' (C26) (s_0910) <=> inositol-P-ceramide B' (C26) (s_0909) | cytoplasm | - | - | -
IPC transport | inositol-P-ceramide C (C26) (s_0916) <=> inositol-P-ceramide C (C26) (s_0915) | cytoplasm | - | - | -
IPC transport | inositol-P-ceramide D (C26) (s_0922) <=> inositol-P-ceramide D (C26) (s_0921) | cytoplasm | - | - | -
M(IP)2C transport | inositol phosphomannosylinositol phosphoceramide A (C24) (s_0862) <=> inositol phosphomannosylinositol phosphoceramide A (C24) (s_0861) | cytoplasm | - | - | -
M(IP)2C transport | inositol phosphomannosylinositol phosphoceramide B (C24) (s_0868) <=> inositol phosphomannosylinositol phosphoceramide B (C24) (s_0867) | cytoplasm | - | - | -
M(IP)2C transport | inositol phosphomannosylinositol phosphoceramide B' (C24) (s_0874) <=> inositol phosphomannosylinositol phosphoceramide B' (C24) (s_0873) | cytoplasm | - | - | -
M(IP)2C transport | inositol phosphomannosylinositol phosphoceramide C (C24) (s_0880) <=> inositol phosphomannosylinositol phosphoceramide C (C24) (s_0879) | cytoplasm | - | - | -
M(IP)2C transport | inositol phosphomannosylinositol phosphoceramide D (C24) (s_0886) <=> inositol phosphomannosylinositol phosphoceramide D (C24) (s_0885) | cytoplasm | - | - | -
M(IP)2C transport | inositol phosphomannosylinositol phosphoceramide A (C26) (s_0865) <=> inositol phosphomannosylinositol phosphoceramide A (C26) (s_0864) | cytoplasm | - | - | -
M(IP)2C transport | inositol phosphomannosylinositol phosphoceramide B (C26) (s_0871) <=> inositol phosphomannosylinositol phosphoceramide B (C26) (s_0870) | cytoplasm | - | - | -
M(IP)2C transport | inositol phosphomannosylinositol phosphoceramide B' (C26) (s_0877) <=> inositol phosphomannosylinositol phosphoceramide B' (C26) (s_0876) | cytoplasm | - | - | -
M(IP)2C transport | inositol phosphomannosylinositol phosphoceramide C (C26) (s_0883) <=> inositol phosphomannosylinositol phosphoceramide C (C26) (s_0882) | cytoplasm | - | - | -
M(IP)2C transport | inositol phosphomannosylinositol phosphoceramide D (C26) (s_0889) <=> inositol phosphomannosylinositol phosphoceramide D (C26) (s_0888) | cytoplasm | - | - | -
MIPC transport | mannosylinositol phosphorylceramide A (C24) (s_1117) <=> mannosylinositol phosphorylceramide A (C24) (s_1116) | cytoplasm | - | - | -
MIPC transport | mannosylinositol phosphorylceramide B (C24) (s_1123) <=> mannosylinositol phosphorylceramide B (C24) (s_1122) | cytoplasm | - | - | -
MIPC transport | mannosylinositol phosphorylceramide B' (C24) (s_1129) <=> mannosylinositol phosphorylceramide B' (C24) (s_1128) | cytoplasm | - | - | -
MIPC transport | mannosylinositol phosphorylceramide C (C24) (s_1135) <=> mannosylinositol phosphorylceramide C (C24) (s_1134) | cytoplasm | - | - | -
MIPC transport | mannosylinositol phosphorylceramide D (C24) (s_1141) <=> mannosylinositol phosphorylceramide D (C24) (s_1140) | cytoplasm | - | - | -
MIPC transport | mannosylinositol phosphorylceramide A (C26) (s_1120) <=> mannosylinositol phosphorylceramide A (C26) (s_1119) | cytoplasm | - | - | -
MIPC transport | mannosylinositol phosphorylceramide B (C26) (s_1126) <=> mannosylinositol phosphorylceramide B (C26) (s_1125) | cytoplasm | - | - | -
MIPC transport | mannosylinositol phosphorylceramide B' (C26) (s_1132) <=> mannosylinositol phosphorylceramide B' (C26) (s_1131) | cytoplasm | - | - | -
MIPC transport | mannosylinositol phosphorylceramide C (C26) (s_1138) <=> mannosylinositol phosphorylceramide C (C26) (s_1137) | cytoplasm | - | - | -
MIPC transport | mannosylinositol phosphorylceramide D (C26) (s_1144) <=> mannosylinositol phosphorylceramide D (C26) (s_1143) | cytoplasm | - | - | -